L-lysine degradation IV in an organism or community that the file does not name
Subsystem of MAG1 (Sahak212/metabolic_models), a genome-scale metabolic model of an organism or community that the file does not name. It holds 3 reactions and 1 gene.

- Succinyl-CoA + Meglutol <=> Succinate + HMG-CoA in the cytosol. succinyl-CoA:3-hydroxy-3-methylglutarate CoA-transferase (EC 2.8.3.13), no gene assigned.
- 2-Oxoglutarate + 5-Aminopentanoate <=> L-Glutamate + 5-Oxopentanoate in the cytosol. 5-Aminopentanoate:2-oxoglutarate aminotransferase (EC 2.6.1.48), no gene assigned.
- H2O + NAD + 5-Oxopentanoate <=> 2 H+ + NADH + Glutarate in the cytosol. glutarate-semialdehyde:NAD+ oxidoreductase (EC 1.2.1.20), encoded by gnl_Prokka_MAG1_2_1930225_1931640.